A KEGG organism pathway
Organism: Curtobacterium flaccumfaciens AGQB46 (Prokaryotes > Bacteria > Actinomycetota > Curtobacterium)
Genes are placed on KEGG's reference pathway by orthology. The organism may not use every step.
Only part of this genome's gene assignments is listed here.

[Genes]
- ligA (OE229_07470): DNA ligase (NAD+) [K01972; EC 6.5.1.2]
- polA (OE229_12205): DNA polymerase I [K02335; EC 2.7.7.7]
- OE229_07330: ATP-dependent helicase [K03657; EC 5.6.2.4]
- uvrB (OE229_12165): excinuclease ABC subunit B [K03702]
- uvrC (OE229_12150): excinuclease ABC subunit C [K03703]
- mfd (OE229_06750): transcription-repair coupling factor (superfamily II helicase) [K03723; EC 5.6.2.4]
- OE229_00370: DEAD/DEAH box helicase [K10843; EC 5.6.2.4]

The pathway described above: Nucleotide excision repair - Curtobacterium flaccumfaciens AGQB46
KEGG pathway cpoi03420
Class: Genetic Information Processing > Replication and repair
